Thiamine metabolism - Corynebacterium pseudotuberculosis C231
KEGG pathway cpq00730
Organism: Corynebacterium pseudotuberculosis C231 (Prokaryotes > Bacteria > Actinomycetota > Corynebacterium)
The steps and any description are KEGG's general ones. This genome's genes are matched to them by orthology.
Class: Metabolism > Metabolism of cofactors and vitamins

[Reactions]
* Thiamin monophosphate => Thiamin diphosphate. ATP + Thiamin monophosphate <=> ADP + Thiamin diphosphate (R00617, EC 2.7.4.16). Catalysed by thiamine-monophosphate kinase: CPC231_04610.
* Thiamin monophosphate => Thiamine. Thiamin monophosphate + H2O <=> Thiamine + Orthophosphate (R02135, EC 3.1.3.100). Catalysed by ribosome biogenesis GTPase / thiamine phosphate phosphatase: rsgA (CPC231_02650).
* Thiamin diphosphate => Thiamin monophosphate. Thiamin diphosphate + H2O <=> Thiamin monophosphate + Orthophosphate (R00615, EC 3.6.1.-). Catalysed by ribosome biogenesis GTPase / thiamine phosphate phosphatase: rsgA.
* Thiamin diphosphate => Thiamin triphosphate. Thiamin diphosphate + ADP <=> Thiamin triphosphate + AMP (R11319, EC 2.7.4.3). Catalysed by adenylate kinase: CPC231_01960.
* D-Glyceraldehyde 3-phosphate + Pyruvate => 1-Deoxy-D-xylulose 5-phosphate. Pyruvate + D-Glyceraldehyde 3-phosphate <=> 1-Deoxy-D-xylulose 5-phosphate + CO2 (R05636, EC 2.2.1.7). Catalysed by 1-deoxy-D-xylulose-5-phosphate synthase: dxs (CPC231_06065).
* [Enzyme]-cysteine + L-Cysteine => [Enzyme]-S-sulfanylcysteine. [Enzyme]-cysteine + L-Cysteine <=> [Enzyme]-S-sulfanylcysteine + L-Alanine (R07460, EC 2.8.1.7). Catalysed by cysteine desulfurase: CPC231_04345.
